Cardiolipin Biosynthesis CL(14:0/16:0/20:5(5Z,8Z,11Z,14Z,17Z)/20:5(5Z,8Z,11Z,14Z,17Z)) (SMP0628226)

Organism: Rattus norvegicus
Category: Metabolite Pathway / Metabolic
Propagated by homology from S

Description
Cardiolipin (CL) is an important component of the inner mitochondrial membrane where it constitutes about 20% of the total lipid composition. It is essential for the optimal function of numerous enzymes that are involved in mitochondrial energy metabolism (Wikipedia). Cardiolipin biosynthesis occurs mainly in the mitochondria, but there also exists an alternative synthesis route for CDP-diacylglycerol that takes place in the endoplasmic reticulum. This second route may supplement this pathway. All membrane-localized enzymes are coloured dark green in the image. First, dihydroxyacetone phosphate (or glycerone phosphate) from glycolysis is used by the cytosolic enzyme glycerol-3-phosphate dehydrogenase [NAD(+)] to synthesize sn-glycerol 3-phosphate. Second, the mitochondrial outer membrane enzyme glycerol-3-phosphate acyltransferase esterifies an acyl-group to the sn-1 position of sn-glycerol 3-phosphate to form 1-acyl-sn-glycerol 3-phosphate (lysophosphatidic acid or LPA). Third, the enzyme 1-acyl-sn-glycerol-3-phosphate acyltransferase converts LPA into phosphatidic acid (PA or 1,2-diacyl-sn-glycerol 3-phosphate) by esterifying an acyl-group to the sn-2 position of the glycerol backbone. PA is then transferred to the inner mitochondrial membrane to continue cardiolipin synthesis. Fourth, magnesium-dependent phosphatidate cytidylyltransferase catalyzes the conversion of PA into CDP-diacylglycerol. Fifth, CDP-diacylglycerol--glycerol-3-phosphate 3-phosphatidyltransferase synthesizes phosphatidylglycerophosphate (PGP). Sixth, phosphatidylglycerophosphatase and protein-tyrosine phosphatase dephosphorylates PGP to form phosphatidylglycerol (PG). Last, cardiolipin synthase catalyzes the synthesis of cardiolipin by transferring a phosphatidyl group from a second CDP-diacylglycerol to PG. It requires a divalent metal cation cofactor.

References
PMID 15057822, PMID 22673903, PMID 15489334, PMID 15632090